Cardiolipin Biosynthesis CL(18:0/16:0/18:1(9Z)/18:0) (SMP0078145, PW079161)

Organism: Bos taurus
Category: Metabolite Pathway / Metabolic
Propagated by homology from SMP0027947

Description:
Cardiolipin (CL) is an important component of the inner mitochondrial membrane where it constitutes about 20% of the total lipid composition. It is essential for the optimal function of numerous enzymes that are involved in mitochondrial energy metabolism. (Wikipedia) Cardiolipin biosynthesis occurs mainly in the mitochondria, but there also exists an alternative synthesis route for CDP-diacylglycerol that takes place in the endoplasmic reticulum. This second route may supplement this pathway. All membrane-localized enzymes are coloured dark green in the image. First, dihydroxyacetone phosphate (or glycerone phosphate) from glycolysis is used by the cytosolic enzyme glycerol-3-phosphate dehydrogenase [NAD(+)] to synthesize sn-glycerol 3-phosphate. Second, the mitochondrial outer membrane enzyme glycerol-3-phosphate acyltransferase esterifies an acyl-group to the sn-1 position of sn-glycerol 3-phosphate to form 1-acyl-sn-glycerol 3-phosphate (lysophosphatidic acid or LPA). Third, the enzyme 1-acyl-sn-glycerol-3-phosphate acyltransferase converts LPA into phosphatidic acid (PA or 1,2-diacyl-sn-glycerol 3-phosphate) by esterifying an acyl-group to the sn-2 position of the glycerol backbone. PA is then transferred to the inner mitochondrial membrane to continue cardiolipin synthesis. Fourth, magnesium-dependent phosphatidate cytidylyltransferase catalyzes the conversion of PA into CDP-diacylglycerol. Fifth, CDP-diacylglycerol--glycerol-3-phosphate 3-phosphatidyltransferase synthesizes phosphatidylglycerophosphate (PGP). Sixth, phosphatidylglycerophosphatase and protein-tyrosine phosphatase dephosphorylates PGP to form phosphatidylglycerol (PG). Last, cardiolipin synthase catalyzes the synthesis of cardiolipin by transferring a phosphatidyl group from a second CDP-diacylglycerol to PG. It requires a divalent metal cation cofactor.

Proteins:
Glycerol-3-phosphate dehydrogenase [NAD(+)], cytoplasmic (GPD1, Q5EA88); Phosphatidate cytidylyltransferase 2 (CDS2, A0JNC1); Dihydroxyacetone phosphate acyltransferase (GNPAT, A4IF87); CDP-diacylglycerol--glycerol-3-phosphate 3-phosphatidyltransferase, mitochondrial (PGS1, Q2KJ28); CRLS1 protein (CRLS1, A5PJS7); Protein tyrosine phosphatase, mitochondrial 1 (PTPMT1, Q2NKZ7); 1-acyl-sn-glycerol-3-phosphate acyltransferase delta (AGPAT4, Q5E9R2)

Metabolites:
CDP-DG(18:0/16:0); CDP-DG(18:1(9Z)/18:0); CL(18:0/16:0/18:1(9Z)/18:0); Coenzyme A; Cytidine monophosphate; Cytidine triphosphate; Dihydroxyacetone phosphate; Glycerol 3-phosphate; Hydrogen Ion; LPA(18:0/0:0); NAD; NADH; PA(18:0/16:0); PG(18:0/16:0); PGP(18:0/16:0); Palmityl-CoA; Phosphate; Pyrophosphate; Stearoyl-CoA; Water

Reactions and transport:
1. NADH + Dihydroxyacetone phosphate + Hydrogen Ion => NAD + Glycerol 3-phosphate; catalysed by Glycerol-3-phosphate dehydrogenase [NAD(+)], cytoplasmic (GPD1)
2. Stearoyl-CoA + Glycerol 3-phosphate => Coenzyme A + LPA(18:0/0:0); catalysed by Dihydroxyacetone phosphate acyltransferase (GNPAT)
3. LPA(18:0/0:0) + Palmityl-CoA => Coenzyme A + PA(18:0/16:0); catalysed by 1-acyl-sn-glycerol-3-phosphate acyltransferase delta (AGPAT4)
4. Transport: PA(18:0/16:0) [Mitochondrial Outer Membrane] => PA(18:0/16:0) [Mitochondrial Inner Membrane]
5. Cytidine triphosphate + PA(18:0/16:0) => Pyrophosphate + CDP-DG(18:0/16:0); catalysed by Phosphatidate cytidylyltransferase 2 (CDS2); EC 2.7.7.41
6. CDP-DG(18:0/16:0) + Glycerol 3-phosphate => Cytidine monophosphate + PGP(18:0/16:0); catalysed by CDP-diacylglycerol--glycerol-3-phosphate 3-phosphatidyltransferase, mitochondrial (PGS1); EC 2.7.8.5
7. Water + PGP(18:0/16:0) => PG(18:0/16:0) + Phosphate; catalysed by Protein tyrosine phosphatase, mitochondrial 1 (PTPMT1)
8. CDP-DG(18:1(9Z)/18:0) + PG(18:0/16:0) => Cytidine monophosphate + CL(18:0/16:0/18:1(9Z)/18:0); catalysed by CRLS1 protein (CRLS1)

Linked pathways:
Glycolysis via Dihydroxyacetone phosphate

References:
PMID 22409430, PMID 16305752, PMID 19393038